A KEGG organism pathway
Organism: Brevibacillus sp. HD3.3A (Prokaryotes > Bacteria > Bacilli > Brevibacillus)
The steps and any description are KEGG's general ones. This genome's genes are matched to them by orthology.
Only part of this genome's gene assignments is listed here.

Reaction sequence 1 (genes listed for only part of it):
1. D-Glyceraldehyde 3-phosphate + Pyruvate <=> 1-Deoxy-D-xylulose 5-phosphate. Pyruvate + D-Glyceraldehyde 3-phosphate <=> 1-Deoxy-D-xylulose 5-phosphate + CO2 (R05636, EC 2.2.1.7). Catalysed by 1-deoxy-D-xylulose-5-phosphate synthase: dxs (HP435_12130).
2. 1-Deoxy-D-xylulose 5-phosphate => 2-C-Methyl-D-erythritol 4-phosphate. Reaction R05688.
3. 2-C-Methyl-D-erythritol 4-phosphate => 4-(Cytidine 5'-diphospho)-2-C-methyl-D-erythritol. 2-C-Methyl-D-erythritol 4-phosphate + CTP <=> 4-(Cytidine 5'-diphospho)-2-C-methyl-D-erythritol + Diphosphate (R05633, EC 2.7.7.60). Catalysed by 2-C-methyl-D-erythritol 4-phosphate cytidylyltransferase: ispD (HP435_01360).
4. 4-(Cytidine 5'-diphospho)-2-C-methyl-D-erythritol => 2-Phospho-4-(cytidine 5'-diphospho)-2-C-methyl-D-erythritol. 4-(Cytidine 5'-diphospho)-2-C-methyl-D-erythritol + ATP <=> 2-Phospho-4-(cytidine 5'-diphospho)-2-C-methyl-D-erythritol + ADP (R05634, EC 2.7.1.148). Catalysed by 4-diphosphocytidyl-2-C-methyl-D-erythritol kinase: ispE (HP435_00715).
5. 2-Phospho-4-(cytidine 5'-diphospho)-2-C-methyl-D-erythritol => 2-C-Methyl-D-erythritol 2,4-cyclodiphosphate. 2-Phospho-4-(cytidine 5'-diphospho)-2-C-methyl-D-erythritol <=> 2-C-Methyl-D-erythritol 2,4-cyclodiphosphate + CMP (R05637, EC 4.6.1.12). Catalysed by 2-C-methyl-D-erythritol 2,4-cyclodiphosphate synthase: ispF (HP435_01365).
6. 2-C-Methyl-D-erythritol 2,4-cyclodiphosphate => 1-Hydroxy-2-methyl-2-butenyl 4-diphosphate. 2-C-Methyl-D-erythritol 2,4-cyclodiphosphate + 2 Reduced ferredoxin <=> 1-Hydroxy-2-methyl-2-butenyl 4-diphosphate + H2O + 2 Oxidized ferredoxin (R08689, EC 1.17.7.1). Catalysed by (E)-4-hydroxy-3-methylbut-2-enyl-diphosphate synthase: ispG (HP435_16755). Alternatively: 1-Hydroxy-2-methyl-2-butenyl 4-diphosphate + H2O + Oxidized flavodoxin <=> 2-C-Methyl-D-erythritol 2,4-cyclodiphosphate + Reduced flavodoxin (R10859, EC 1.17.7.3). Catalysed by (E)-4-hydroxy-3-methylbut-2-enyl-diphosphate synthase: ispG.
7. 1-Hydroxy-2-methyl-2-butenyl 4-diphosphate => Isopentenyl diphosphate. Reaction R05884.
8. Isopentenyl diphosphate <=> Dimethylallyl diphosphate (R01123, EC 5.3.3.2). Catalysed by isopentenyl-diphosphate Delta-isomerase: fni (HP435_12655).

Further reactions:
- Acetyl-CoA <=> Acetoacetyl-CoA. 2 Acetyl-CoA <=> CoA + Acetoacetyl-CoA (R00238, EC 2.3.1.9). Catalysed by acetyl-CoA C-acetyltransferase: HP435_08485, HP435_11375, HP435_24475, HP435_26505, HP435_26710.
- trans,trans-Farnesyl diphosphate => di-trans,poly-cis-Undecaprenyl diphosphate. trans,trans-Farnesyl diphosphate + 8 Isopentenyl diphosphate <=> di-trans,poly-cis-Undecaprenyl diphosphate + 8 Diphosphate (R06447, EC 2.5.1.31). Catalysed by undecaprenyl diphosphate synthase: HP435_16775.

Name of this pathway: Terpenoid backbone biosynthesis - Brevibacillus sp. HD3.3A
KEGG pathway breh00900
Class: Metabolism > Metabolism of terpenoids and polyketides

Modules complete in this genome:
- C5 isoprenoid biosynthesis, non-mevalonate pathway (M00096)
